One subsystem of 1950585.0 (lanl/friendlyNets), a genome-scale metabolic model of Bacteroidales bacterium UBA4676: 11 reactions and 15 genes.
The model file names no subsystems; reactions are grouped by the subsystem or pathway that their identifiers have in BiGG, VMH, KEGG or MetaCyc, so a group may be only a fragment of its pathway.

1. ATP:D-ribose 5-phosphotransferase, EC 2.7.1.15
   ATP + D-Ribose -> ADP + H+ + ribose-5-phosphate  (cytosol)
   Genes: MDA3822277.1 or MDA3821414.1 or MDA3822548.1

2. Sedoheptulose-7-phosphate:D-glyceraldehyde-3-phosphate glycolaldehyde transferase, EC 2.2.1.1
   Glyceraldehyde3-phosphate + Sedoheptulose7-phosphate <-> ribose-5-phosphate + D-Xylulose5-phosphate  (cytosol)
   Genes: MDA3824085.1 or MDA3821252.1 or MDA3823165.1

3. ATP:D-ribose-5-phosphate diphosphotransferase, EC 2.7.6.1
   ATP + ribose-5-phosphate -> AMP + H+ + PRPP  (cytosol)

4. D-Ribulose-5-phosphate 3-epimerase, EC 5.1.3.1
   D-Ribulose5-phosphate <-> D-Xylulose5-phosphate  (cytosol)
   Genes: MDA3821562.1

5. D-Xylulose 5-phosphate D-glyceraldehyde-3-phosphate-lyase (adding phosphate; acetyl-phosphate-forming), EC 4.1.2.22, 4.1.2.9
   Phosphate + D-Xylulose5-phosphate -> H2O + Glyceraldehyde3-phosphate + Acetylphosphate  (cytosol)
   Genes: MDA3823457.1

6. 2-dehydro-3-deoxy-D-gluconate-6-phosphate D-glyceraldehyde-3-phosphate-lyase, EC 4.1.2.-, 4.1.2.14
   2-Keto-3-deoxy-6-phosphogluconate <-> Pyruvate + Glyceraldehyde3-phosphate  (cytosol)
   Genes: MDA3822013.1

7. sedoheptulose-7-phosphate:D-glyceraldehyde-3-phosphate glyceronetransferase, EC 2.2.1.2
   Glyceraldehyde3-phosphate + Sedoheptulose7-phosphate <-> D-fructose-6-phosphate + D-Erythrose4-phosphate  (cytosol)
   Genes: MDA3824284.1 or MDA3822174.1

8. ATP:2-dehydro-3-deoxy-D-gluconate 6-phosphotransferase, EC 2.7.1.178, 2.7.1.45
   ATP + 2-keto-3-deoxygluconate -> ADP + H+ + 2-Keto-3-deoxy-6-phosphogluconate  (cytosol)
   Genes: MDA3823051.1

9. 6-Phospho-D-glucono-1,5-lactone lactonohydrolase, EC 3.1.1.31
   6-phospho-D-glucono-1-5-lactone + H2O -> 6-Phospho-D-gluconate + H+  (cytosol)
   Genes: MDA3822135.1 or MDA3822102.1

10. Deoxyribokinase, EC 2.7.1.15
   deoxyribose-5-phosphate + ADP + H+ <-> ATP + Thyminose  (cytosol)
   Genes: MDA3822277.1 or MDA3821414.1 or MDA3822548.1

11. D-Glucono-1,5-lactone lactonohydrolase, EC 3.1.1.17
   Gluconolactone + H2O -> H+ + GLCN  (cytosol)
   Genes: MDA3822321.1

Genes: MDA3822013.1, MDA3822277.1, MDA3821414.1, MDA3822548.1, MDA3823051.1, MDA3821562.1, MDA3822135.1, MDA3822102.1, MDA3824284.1, MDA3822174.1, MDA3823457.1, MDA3824085.1, MDA3821252.1, MDA3823165.1, MDA3822321.1

Subsystem: Pentose phosphate pathway